A KEGG organism pathway
Organism: Cellulomonas sp. ATA003 (Prokaryotes > Bacteria > Actinomycetota > Cellulomonas)
The steps and any description are KEGG's general ones. This genome's genes are matched to them by orthology.
Only part of this genome's gene assignments is listed here.

[Genes]
* secA (REH70_03780): preprotein translocase subunit SecA [K03070; EC 7.4.2.8]
* secG (REH70_07885): preprotein translocase subunit SecG [K03075]
* secY (REH70_01565): preprotein translocase subunit SecY [K03076]

The pathway described above: Bacterial secretion system - Cellulomonas sp. ATA003
KEGG pathway cela03070
Class: Environmental Information Processing > Membrane transport
